Exchange and demand reactions in Bacteroides xylanisolvens
Subsystem of . (ModelSEED/MicrobiomeNotebooks), a genome-scale metabolic model of Bacteroides xylanisolvens. It holds 83 reactions.

Boundary reactions, extracellular, both ways: Phosphate; Formate; H2; Fe-enterochlin; Mg; D-Lactate; Calomide; XAN; Cu2+; Sulfate; Ethanol; BIOT; O2; L-Lysine; Uracil; PPi; K+; Melibiose; Spermidine; Guanosine; Adenosine; Butyro-betaine; L-Lactate; Deoxyinosine; BET; Fe2+; Phosphonate; fe3; Mn2+; Xylose; Pyruvate; Succinate; Cytidine; (R)-1,2-Propanediol; Pb; L-Fucose; Urea; Inosine; Cd2+; Enterobactin; Thymidine; Zn2+; n-Butanol; crotonobetaine; Hg2+; D-Malate; Cl-; Acetate; Fumarate; CO2; H2S; Deoxyuridine; Adenine; Oxalate; Deoxycytidine; Putrescine; Dulcose; H+; Deoxyadenosine; Methanol; Deoxyguanosine; H2S2O3; D-Galacturonate; L-Rhamnose; Na+; Glucuronate; Acetaldehyde; H2O; Sulfite; L-Proline; Cbl; Uridine; Vitamin B12; NH3; chromate; ARSENOBETAINE; Tetrathionate; Co2+.

Boundary reactions, cytosol, leaves the system: p-Cresol; S-Adenosyl-4-methylthio-2-oxobutanoate; 5'-Deoxyadenosine; Biomass; glycogen(n-1).